One subsystem of Gut microbiome atlas model msp_0977, a genome-scale metabolic model of Flavonifractor sp. 2789STDY5834895 & sp. 2789STDY5834937 /  [Clostridium] sp. 2789STDY5608878 (metagenomic species pangenome msp_0977): 15 reactions.
The model file names no subsystems; reactions are grouped by the subsystem or pathway that their identifiers have in BiGG, VMH, KEGG or MetaCyc, so a group may be only a fragment of its pathway.

reaction | equation | compartment | EC | gene rule | PMID
ATP:L-aspartate 4-phosphotransferase | ATP + L-Aspartate + H+ <=> ADP + 4-Phospho-L-aspartate | cytosol | 2.7.2.4 | - | -
L-Aspartate-4-semialdehyde:NADP+ oxidoreductase (phosphorylating) | NADP + Phosphate + L-Aspartate4-semialdehyde <=> NADPH + 4-Phospho-L-aspartate | cytosol | 1.2.1.11 | - | -
L-O-Phosphoserine phosphohydrolase | H2O + phosphoserine => Phosphate + L-Serine + H+ | cytosol | 3.1.3.3 | - | -
L-serine ammonia-lyase | L-Serine => NH3 + Pyruvate | cytosol | 4.2.1.13, 4.3.1.15, 4.3.1.17, 4.3.1.19 | - | -
5,10-Methylenetetrahydrofolate:glycine hydroxymethyltransferase | H2O + Glycine + 5-10-Methylenetetrahydrofolate <=> L-Serine + Tetrahydrofolate | cytosol | 2.1.2.1 | - | -
L-Cystathionine Lysteine-lyase (deaminating) | H2O + Cystathionine <=> NH3 + L-Cysteine + 2-Oxobutyrate | cytosol | 4.4.1.1 | - | -
ATP:L-homoserine O-phosphotransferase | ATP + L-Homoserine => ADP + O-Phospho-L-homoserine | cytosol | 2.7.1.39 | - | -
O-Phospho-L-homoserine phospho-lyase (adding water) | H2O + O-Phospho-L-homoserine => Phosphate + H+ + L-Threonine | cytosol | 4.2.3.1, 4.2.99.2 | - | -
L-threonine ammonia-lyase | L-Threonine => NH3 + 2-Oxobutyrate | cytosol | 4.3.1.19 | - | -
L-Allothreonine acetaldehyde-lyase | L-Allothreonine => Glycine + Acetaldehyde | cytosol | 4.1.2.5 | - | -
L-Threonine acetaldehyde-lyase | Glycine + Acetaldehyde => L-Threonine | cytosol | 4.1.2.5 | - | -
dihydrolipoylprotein:NAD+ oxidoreductase | NAD + Dihydrolipolprotein <=> NADH + H+ + Lipoylprotein | cytosol | 1.8.1.4 | - | -
3-Phospho-D-glycerate:NAD+ 2-oxidoreductase | NADH + H+ + 3-Phosphonooxypyruvate => NAD + 3-Phosphoglycerate | cytosol | 1.1.1.95 | - | -
3-Phosphoserine:2-oxoglutarate aminotransferase | 2-Oxoglutarate + phosphoserine <=> L-Glutamate + 3-Phosphonooxypyruvate | cytosol | 2.6.1.52 | - | -
L-2,4-diaminobutyrate:2-oxoglutarate 4-aminotransferase | L-Glutamate + L-Aspartate4-semialdehyde <=> 2-Oxoglutarate + L-2,4-Diaminobutyrate | cytosol | 2.6.1.76 | - | -

Subsystem: Glycine, serine and threonine metabolism